Aminoacyl-tRNA biosynthesis in Homo sapiens
Subsystem of blankName (saracardoso/Metabolic_Models), a genome-scale metabolic model of Homo sapiens. It holds 20 reactions and 20 genes.

- ATP + tRNA(tyr) + tyrosine -> AMP + L-tyrosyl-tRNA(tyr) + PPi in the cytosol. MAR05130 (EC 6.1.1.1), encoded by YARS1. KEGG R02918; MetaNetX MNXR105001.
- alanine + ATP + tRNA(ala) -> AMP + L-alanyl-tRNA(ala) + PPi in the cytosol. MAR05131 (EC 6.1.1.7), encoded by AARS1. KEGG R03038; MetaNetX MNXR107903.
- arginine + ATP + tRNA(arg) -> AMP + L-arginyl-tRNA(arg) + PPi in the cytosol. MAR05132 (EC 6.1.1.19), encoded by RARS1. KEGG R03646; MetaNetX MNXR95950.
- asparagine + ATP + tRNA(asn) -> AMP + L-asparaginyl-tRNA(asn) + PPi in the cytosol. MAR05133 (EC 6.1.1.22), encoded by NARS1. KEGG R03648; MetaNetX MNXR96064.
- aspartate + ATP + tRNA(asp) -> AMP + L-aspartyl-tRNA(asp) + PPi in the cytosol. MAR05134 (EC 6.1.1.12), encoded by DARS1. KEGG R05577; MetaNetX MNXR96101.
- ATP + cysteine + tRNA(cys) -> AMP + L-cysteinyl-tRNA(cys) + PPi in the cytosol. MAR05135 (EC 6.1.1.16), encoded by CARS1. KEGG R03650; MetaNetX MNXR97018.
- ATP + glutamine + tRNA(gln) -> AMP + L-glutaminyl-tRNA(gln) + PPi in the cytosol. MAR05136 (EC 6.1.1.18), encoded by QARS1. KEGG R03652; MetaNetX MNXR100257.
- ATP + glutamate + tRNA(glu) -> AMP + L-glutamyl-tRNA(glu) + PPi in the cytosol. MAR05137 (EC 6.1.1.17), encoded by EPRS1. KEGG R05578; MetaNetX MNXR100295.
- ATP + glycine + tRNA(gly) -> AMP + glycyl-tRNA(gly) + PPi in the cytosol. MAR05138 (EC 6.1.1.14), encoded by GARS1. Rhea 16014, 16013; KEGG R03654; MetaNetX MNXR100365.
- ATP + histidine + tRNA(his) -> AMP + L-histidyl-tRNA(his) + PPi in the cytosol. MAR05139 (EC 6.1.1.21), encoded by HARS1. KEGG R03655; MetaNetX MNXR100643.
- ATP + isoleucine + tRNA(ile) -> AMP + L-isoleucyl-tRNA(ile) + PPi in the cytosol. MAR05140 (EC 6.1.1.5), encoded by IARS1. KEGG R03656; MetaNetX MNXR100820.
- ATP + leucine + tRNA(leu) -> AMP + L-leucyl-tRNA(leu) + PPi in the cytosol. MAR05141 (EC 6.1.1.4), encoded by LARS1. KEGG R03657; MetaNetX MNXR101053.
- ATP + lysine + tRNA(lys) -> AMP + L-lysyl-tRNA(lys) + PPi in the cytosol. MAR05142 (EC 6.1.1.6), encoded by KARS1. KEGG R03658; MetaNetX MNXR101264.
- ATP + methionine + tRNA(met) -> AMP + L-methionyl-tRNA(met) + PPi in the cytosol. MAR05143 (EC 6.1.1.10), encoded by MARS1. KEGG R03659; MetaNetX MNXR101488.
- ATP + phenylalanine + tRNA(phe) -> AMP + L-phenylalanyl-tRNA(phe) + PPi in the cytosol. MAR05145 (EC 6.1.1.20), encoded by FARSB and FARSA. KEGG R03660; MetaNetX MNXR102634.
- ATP + proline + tRNA(pro) -> AMP + L-prolyl-tRNA(pro) + PPi in the cytosol. MAR05146 (EC 6.1.1.15), encoded by EPRS1. KEGG R03661; MetaNetX MNXR103208.
- ATP + serine + tRNA(ser) -> AMP + L-seryl-tRNA(ser) + PPi in the cytosol. MAR05147 (EC 6.1.1.11), encoded by SARS1. KEGG R03662; MetaNetX MNXR104350.
- ATP + threonine + tRNA(thr) -> AMP + L-threonyl-tRNA(thr) + PPi in the cytosol. MAR05148 (EC 6.1.1.3), encoded by TARS1. KEGG R03663; MetaNetX MNXR104848.
- ATP + tRNA(trp) + tryptophan -> AMP + L-tryptophanyl-tRNA(trp) + PPi in the cytosol. MAR05149 (EC 6.1.1.2), encoded by WARS1. KEGG R03664; MetaNetX MNXR104948.
- ATP + tRNA(val) + valine -> AMP + L-valyl-tRNA(val) + PPi in the cytosol. MAR05150 (EC 6.1.1.9), encoded by VARS1. KEGG R03665; MetaNetX MNXR105186.